Fatty acid biosynthesis in an organism or community that the file does not name
Subsystem of PSTv2 (gregmedlock/psy_recon), a genome-scale metabolic model of an organism or community that the file does not name. It holds 4 reactions and 4 genes.

1. (3R)-3-Hydroxybutanoyl-[acyl-carrier protein]:NADP+ oxidoreductase, EC 1.1.1.100, 2.3.1.85, 2.3.1.86
   (R)-3-Hydroxybutanoyl-[acyl-carrier protein] + NADP <=> Acetoacetyl-ACP + H+ + NADPH  (cytosol)
   Genes: PSPTO_3832

2. 2,4-dienoyl-CoA reductase (C8), EC 1.3.1.34
   trans,trans-2,3,4,5-tetradehydroacyl-CoA (C8) + H+ + NADPH <=> Trans-2,3-didehydroacyl-CoA (C8) + NADP  (cytosol)
   Genes: PSPTO_3803

3. Malonyl-ACP decarboxylase, EC 2.3.1.39, 2.3.1.85, 2.3.1.86
   Malonyl-acyl-carrierprotein- + H+ => Acetyl-ACP + CO2  (cytosol)
   Genes: PSPTO_3830

4. 12-methyl-tetra-decanoyl-ACP:[acyl-carrier-protein] transferase, EC 2.3.1.0
   12-methyl-tetra-decanoyl-ACP + CoA <=> fa4coa + ACP  (cytosol)
   Genes: PSPTO_3833

Genes: PSPTO_3832, PSPTO_3803, PSPTO_3830, PSPTO_3833